Iron uptake and metabolism in an organism or community that the file does not name
Subsystem of GEM_coregens_L_crispatus_in_MRS (Wannesvb/2025_GEMS_syncom_vagina), a genome-scale metabolic model of an organism or community that the file does not name. It holds 4 reactions and 1 gene.
The model file names no subsystems; reactions are grouped by the subsystem or pathway that their identifiers have in BiGG, VMH, KEGG or MetaCyc, so a group may be only a fragment of its pathway.

1. Ferrypioverdine  Pputida specific  Ton dependent transport (FE3PYOVD2tonex)
   Ferrypyoverdine P putida KT2440 specific [extracellular space] + H+ [periplasm] → Ferrypyoverdine P putida KT2440 specific [periplasm] + H+ [cytosol]

2. Ferrypyoverdine  dissociation reduction  Pputida specific (FE3PYOVDDR2)
   2 Ferrypyoverdine P putida KT2440 specific + Reduced pyrroloquinoline-quinone ⇌ 2 Fe2+ + 2 H+ + Pyrroloquinoline-quinone + 2 Pyoverdine P putida specific  (periplasm)

3. Pyoverdine export system (PYOVD2tex)
   ATP [cytosol] + H2O [cytosol] + Pyoverdine P putida specific [periplasm] → ADP [cytosol] + H+ [cytosol] + Phosphate [cytosol] + Pyoverdine P putida specific [extracellular space]
   Genes: GCF_015669875_1_ASM1566987v1_protein_faa_WP_195922920_1

4. Ferripyoverdine complex formation  P putida KT2440 specific (FE3PYOVDL2)
   Iron (Fe3+) + Pyoverdine P putida specific ⇌ Ferrypyoverdine P putida KT2440 specific  (extracellular space)
   Genes: none (spontaneous)